2014_09_17_model (marichards/methanococcus): Phenylalanine, tyrosine and tryptophan biosynthesis
Organism: an organism or community that the file does not name
19 reactions and 17 genes.
The model file names no subsystems; reactions are grouped by the subsystem or pathway that their identifiers have in BiGG, VMH, KEGG or MetaCyc, so a group may be only a fragment of its pathway.

1. L-Aspartate:2-oxoglutarate aminotransferase (rxn01270_c0), EC 2.6.1.57, 2.6.1.78
   Oxaloacetate + Pretyrosine <-> L-Aspartate + Prephenate  (cytosol)
   Genes: mmp1072 or mmp1527

2. Prephenate hydro-lyase (decarboxylating) (rxn01000_c0), EC 4.2.1.51, 4.2.1.91
   H + Prephenate -> CO2 + H2O + Phenylpyruvate  (cytosol)
   Genes: mmp1528

3. Prephenate:NADP+ oxidoreductase(decarboxylating) (rxn01269_c0), EC 1.3.1.13
   NADP + Prephenate -> CO2 + NADPH + p-hydroxyphenylpyruvate  (cytosol)
   Genes: mmp1514

4. Prephenate:NAD+ oxidoreductase(decarboxylating) (rxn01268_c0), EC 1.3.1.12
   NAD + Prephenate -> CO2 + NADH + p-hydroxyphenylpyruvate  (cytosol)
   Genes: mmp1514

5. ATP:shikimate 3-phosphotransferase (rxn01739_c0), EC 2.7.1.71
   ATP + Shikimate <-> ADP + 3-phosphoshikimate  (cytosol)
   Genes: mmp0320

6. Phosphoenolpyruvate:3-phosphoshikimate (rxn02476_c0), EC 2.5.1.19
   Phosphoenolpyruvate + 3-phosphoshikimate <-> H + Phosphate + 5-O-1-Carboxyvinyl-3-phosphoshikimate  (cytosol)
   Genes: mmp1205

7. 5-O-(1-Carboxyvinyl)-3-phosphoshikimate phosphate-lyase (rxn01255_c0), EC 4.2.3.5
   5-O-1-Carboxyvinyl-3-phosphoshikimate -> H + Phosphate + Chorismate  (cytosol)
   Genes: mmp1333

8. Chorismate pyruvate-lyase (amino-accepting) (rxn00726_c0), EC 4.1.3.27
   NH3 + Chorismate -> H + H2O + Pyruvate + Anthranilate  (cytosol)
   Genes: mmp1006 and mmp1005

9. N-(5-Phospho-D-ribosyl)anthranilate:pyrophosphate (rxn00791_c0), EC 2.4.2.18
   PRPP + Anthranilate -> PPi + N-5-phosphoribosyl-anthranilate  (cytosol)
   Genes: mmp1007

10. N-(5-Phospho-beta-D-ribosyl)anthranilate ketol-isomerase (rxn02508_c0), EC 5.3.1.24
   N-5-phosphoribosyl-anthranilate <-> 1-2-carboxyphenylamino-1-deoxyribulose_5-phosphate  (cytosol)
   Genes: mmp1004

11. 1-(2-Carboxyphenylamino)-1-deoxy-D-ribulose-5-phosphate (rxn02507_c0), EC 4.1.1.48
   H + 1-2-carboxyphenylamino-1-deoxyribulose_5-phosphate -> CO2 + H2O + Indoleglycerol_phosphate  (cytosol)
   Genes: mmp1008

12. (1S,2R)-1-C-(indol-3-yl)glycerol 3-phosphate (rxn01682_c0), EC 4.1.2.8, 4.2.1.20
   Indoleglycerol_phosphate <-> Glyceraldehyde3-phosphate + indol  (cytosol)
   Genes: mmp1002 and mmp1003

13. L-Serine hydro-lyase (adding indoleglycerol-phosphate) (rxn00474_c0), EC 4.2.1.122, 4.2.1.20
   L-Serine + indol -> H2O + L-Tryptophan  (cytosol)
   Genes: mmp1002 and mmp1003

14. Chorismate pyruvate-lyase (amino-accepting) (rxn00727_c0), EC 4.1.3.27
   L-Glutamine + Chorismate -> H + L-Glutamate + Pyruvate + Anthranilate  (cytosol)
   Genes: mmp1006 and mmp1005

15. Chorismate pyruvatemutase (rxn01256_c0), EC 5.4.99.5
   Chorismate -> Prephenate  (cytosol)
   Genes: unknown gene

16. Shikimate:NADP+ 5-oxidoreductase (rxn01740_c0), EC 1.1.1.25, 1.1.1.282
   NADP + Shikimate <-> H + NADPH + 3-Dehydroshikimate  (cytosol)
   Genes: mmp0936

17. Phosphoenolpyruvate:D-erythrose-4-phosphate (rxn01332_c0), EC 2.5.1.54, 4.1.2.15
   H2O + Phosphoenolpyruvate + D-Erythrose4-phosphate -> H + DAHP + Phosphate  (cytosol)
   Genes: mmp1528

18. 2-Dehydro-3-deoxy-D-arabino-heptonate 7-phosphate phosphate-lyase (rxn02212_c0), EC 4.2.3.4
   DAHP -> H + 5-Dehydroquinate + Phosphate  (cytosol)
   Genes: mmp0006

19. 3-Dehydroquinate hydro-lyase (rxn02213_c0), EC 4.2.1.10
   5-Dehydroquinate -> H2O + 3-Dehydroshikimate  (cytosol)
   Genes: mmp1394